A KEGG organism pathway
Organism: Klebsiella pneumoniae 32192 (Prokaryotes > Bacteria > Enterobacteria > Klebsiella)
Genes are placed on KEGG's reference pathway by orthology. The organism may not use every step.

Reactions
  sn-Glycerol 3-phosphate => 1-Acyl-sn-glycerol 3-phosphate. sn-Glycerol 3-phosphate + Acyl-CoA <=> 1-Acyl-sn-glycerol 3-phosphate + CoA (R00851, EC 2.3.1.15). Catalysed by glycerol-3-phosphate O-acyltransferase: KU54_025265.
  1-Acyl-sn-glycerol 3-phosphate => Phosphatidate. Phosphatidate + CoA <=> 1-Acyl-sn-glycerol 3-phosphate + Acyl-CoA (R02241, EC 2.3.1.51). Catalysed by 1-acyl-sn-glycerol-3-phosphate acyltransferase: KU54_003600.
  Glycerol => sn-Glycerol 3-phosphate. ATP + Glycerol <=> ADP + sn-Glycerol 3-phosphate (R00847, EC 2.7.1.30). Catalysed by glycerol kinase: glpK (KU54_000510), KU54_019295.
  Acyl phosphate + sn-Glycerol 3-phosphate => 1-Acyl-sn-glycerol 3-phosphate. Acyl phosphate + sn-Glycerol 3-phosphate <=> 1-Acyl-sn-glycerol 3-phosphate + Orthophosphate (R12241, EC 2.3.1.275). Catalysed by acyl phosphate:glycerol-3-phosphate acyltransferase: KU54_003455.
  1,2-Diacyl-sn-glycerol => Phosphatidate. ATP + 1,2-Diacyl-sn-glycerol <=> ADP + Phosphatidate (R02240, EC 2.7.1.107). Catalysed by diacylglycerol kinase (ATP): KU54_025260.
  Digalactosyl-diacylglycerol => 1,2-Diacyl-3-beta-D-galactosyl-sn-glycerol. Digalactosyl-diacylglycerol + H2O <=> 1,2-Diacyl-3-beta-D-galactosyl-sn-glycerol + D-Galactose (R04470, EC 3.2.1.22). Catalysed by alpha-galactosidase: KU54_024835; alpha-galactosidase: KU54_026500.
  Glycerol <=> Glycerone. Glycerol + NAD+ <=> Glycerone + NADH + H+ (R01034, EC 1.1.1.6). Catalysed by glycerol dehydrogenase: gldA (KU54_003285), gldA (KU54_026305).
  Glycerone => Glycerone phosphate. Phosphoenolpyruvate + Glycerone <=> Pyruvate + Glycerone phosphate (R01012, EC 2.7.1.121). Catalysed by phosphoenolpyruvate---glycerone phosphotransferase subunit DhaK: KU54_003275; phosphoenolpyruvate---glycerone phosphotransferase subunit DhaL: KU54_003270; phosphoenolpyruvate---glycerone phosphotransferase subunit DhaM: KU54_003265.
  D-Glycerate => 2-Phospho-D-glycerate. D-Glycerate + ATP <=> 2-Phospho-D-glycerate + ADP (R08572, EC 2.7.1.165). Catalysed by glycerate 2-kinase: KU54_005430, KU54_003055, KU54_013100; glycerate 2-kinase: KU54_015405.
  Glycerol <=> D-Glyceraldehyde. Glycerol + NADP+ <=> D-Glyceraldehyde + NADPH + H+ (R01041, EC 1.1.1.2). Catalysed by alcohol dehydrogenase (NADP+): KU54_000435.
  Glycerol => 3-Hydroxypropanal. Glycerol <=> 3-Hydroxypropanal + H2O (R01047, EC 4.2.1.30). Catalysed by glycerol dehydratase large subunit: pduC (KU54_003315); glycerol dehydratase medium subunit: KU54_003320; glycerol dehydratase small subunit: KU54_003325.
  3-Hydroxypropanal => Propane-1,3-diol. Propane-1,3-diol + NAD+ <=> 3-Hydroxypropanal + NADH + H+ (R03119, EC 1.1.1.202). Catalysed by 1,3-propanediol dehydrogenase: KU54_003305.
  Acyl-[acyl-carrier protein] => Acyl phosphate. Acyl-[acyl-carrier protein] + Orthophosphate <=> Acyl phosphate + Acyl-carrier protein (R12240, EC 2.3.1.274). Catalysed by phosphate acyltransferase: KU54_016320.

Other genes on the map
  KU54_003260: dihydroxyacetone kinase

This pathway is Glycerolipid metabolism - Klebsiella pneumoniae 32192.
KEGG pathway kpne00561
Class: Metabolism > Lipid metabolism
